adenosine nucleotides degradation II in an organism or community that the file does not name
Subsystem of ec042 (PaulineGHG/aucomana), a genome-scale metabolic model of an organism or community that the file does not name. It holds 5 reactions and 14 genes.

- AMP + H2O -> adenosine + phosphate in the cytosol. protein UshA precursor [includes: UDP-sugar hydrolase; 5'-nucleotidase], encoded by (EC042_2532) or (EC042_0520) or (EC042_2938) or (EC042_4870) or (EC042_4316).
- adenosine + H+ + H2O -> inosine + ammonium in the cytosol. adenosine deaminase, encoded by EC042_1791.
- inosine + phosphate <-> hypoxanthine + α-D-ribose-1-phosphate in the cytosol. purine nucleoside phosphorylase, encoded by EC042_4881.
- hypoxanthine + NAD+ + H2O -> xanthine + NADH + H+ in the cytosol. putative xanthine dehydrogenase, encoded by (EC042_3078) or (EC042_3079) or (EC042_3077) or (EC042_3086) or (EC042_0316) or (EC042_0315) or (EC042_0314).
- xanthine + H2O + NAD+ <-> urate + NADH + H+ in the cytosol. putative xanthine dehydrogenase, encoded by (EC042_3078) or (EC042_3079) or (EC042_3077) or (EC042_3086) or (EC042_0316) or (EC042_0315) or (EC042_0314).